YL58 (AGStecher/OMM12-Resource): PWY-8279
Organism: Blautia producta
85 reactions and 10 genes.

reaction | equation | compartment | EC | gene rule | PMID
rxn00873_c0: Butanoate:CoA ligase (AMP-forming) | ATP + CoA + Butyrate => PPi + H+ + AMP + Butyryl-CoA | cytosol | 6.2.1.3 | - | -
rxn00947_c0: Palmitate:CoA ligase (AMP-forming) | ATP + CoA + Palmitate => PPi + H+ + AMP + Palmitoyl-CoA | cytosol | 6.2.1.3 | - | -
rxn05247_c0: FACOAL140(ISO) | ATP + CoA + fa1 => PPi + AMP + fa1coa | cytosol | 6.2.1.3 | - | -
rxn05248_c0: FACOAL150(anteiso) | ATP + CoA + fa4 => PPi + AMP + fa4coa | cytosol | 6.2.1.3 | - | -
rxn05249_c0: FACOAL150(ISO) | ATP + CoA + fa3 => PPi + AMP + fa3coa | cytosol | 6.2.1.3 | - | -
rxn05250_c0: FACOAL160(ISO) | ATP + CoA + fa6 => PPi + AMP + fa6coa | cytosol | 6.2.1.3 | - | -
rxn05251_c0: FACOAL170(anteiso) | ATP + CoA + fa12 => PPi + AMP + fa12coa | cytosol | 6.2.1.3 | - | -
rxn05252_c0: FACOAL170(ISO) | ATP + CoA + fa11 => PPi + AMP + fa11coa | cytosol | 6.2.1.3 | - | -
rxn05329_c0: (3R)-3-Hydroxybutanoyl-[acyl-carrier-protein] hydro-lyase | (R)-3-Hydroxybutanoyl-[acyl-carrier protein] => H2O + But-2-enoyl-[acyl-carrier protein] | cytosol | 4.2.1.59, 4.2.1.58, 4.2.1.60, 4.2.1.61 | - | -
rxn07981_c0: 3-hydroxyacyl-[acyl-carrier-protein] dehydratase (n-C4:0) | (R)-3-Hydroxyacyl-[acyl-carrier protein] <=> H2O + But-2-enoyl-[acyl-carrier protein] | cytosol | 4.2.1.59, 4.2.1.58, 4.2.1.60, 4.2.1.61 | - | -
rxn05330_c0: (3R)-3-Hydroxybutanoyl-[acyl-carrier-protein] hydro-lyase | D-3-Hydroxyhexanoyl-[acp] <=> H2O + (2E)-Hexenoyl-[acp] | cytosol | 2.3.1.86 | QQQ91726_1 | -
rxn05357_c0: Hexanoyl-[acyl-carrier protein]:oxoacyl- and enoyl-reducing and thioester-hydrolysing) | H+ + NADPH + (2E)-Hexenoyl-[acp] => NADP + Hexanoyl-ACP | cytosol | 2.3.1.86, 2.3.1.85 | QQQ91726_1 | -
rxn05350_c0: hexanoyl-[acyl-carrier protein]:malonyl-[acyl-carrier-protein] C-acyltransferase (decarboxylating) | H+ + Hexanoyl-ACP + Malonyl-acyl-carrierprotein- => CO2 + 3-oxooctanoyl-acp + ACP | cytosol | 2.3.1.179, 2.3.1.41 | QQQ91726_1 or QQQ92462_1 or QQQ93855_1 or QQQ93861_1 or QQQ93883_1 or QQQ93919_1 | -
rxn05341_c0: (3R)-3-Hydroxyoctanoyl-[acyl-carrier-protein]:NADP+ oxidoreductase | NADP + (R)-3-Hydroxyoctanoyl-[acyl-carrier protein] <=> H+ + NADPH + 3-oxooctanoyl-acp | cytosol | 2.3.1.86 | QQQ91726_1 or QQQ92461_1 | -
rxn05332_c0: (3R)-3-Hydroxypalmitoyl-[acyl-carrier-protein] hydro-lyase | R-3-hydroxypalmitoyl-acyl-carrierprotein- <=> H2O + (2E)-Hexadecenoyl-[acp] | cytosol | 2.3.1.86 | QQQ91726_1 | -
rxn05334_c0: (3R)-3-Hydroxybutanoyl-[acyl-carrier-protein] hydro-lyase | (R)-3-Hydroxyoctanoyl-[acyl-carrier protein] => H2O + (2E)-Octenoyl-[acp] | cytosol | 2.3.1.86 | QQQ91726_1 | -
rxn05352_c0: Octanoyl-[acyl-carrier protein]:malonyl-CoA C-acyltransferase(decarboxylating, oxoacyl- and enoyl-reducing and thioester-hydrolysing) | H+ + NADPH + (2E)-Octenoyl-[acp] => NADP + Octanoyl-ACP | cytosol | 2.3.1.86, 2.3.1.85 | QQQ91726_1 | -
rxn05343_c0: Octanoyl-[acyl-carrier protein]:malonyl-[acyl-carrier-protein] C-acyltransferase (decarboxylating) | H+ + Octanoyl-ACP + Malonyl-acyl-carrierprotein- => CO2 + 3-oxodecanoyl-acp + ACP | cytosol | 2.3.1.179, 2.3.1.41 | QQQ91726_1 or QQQ92462_1 or QQQ93855_1 or QQQ93861_1 or QQQ93883_1 or QQQ93919_1 | -
rxn05338_c0: (3R)-3-Hydroxydecanoyl-[acyl-carrier-protein]:NADP+ oxidoreductase | H+ + NADPH + 3-oxodecanoyl-acp => NADP + (R)-3-Hydroxydecanoyl-[acyl-carrier protein] | cytosol | 2.3.1.86 | QQQ91726_1 or QQQ92461_1 | -
rxn05333_c0: (3R)-3-Hydroxybutanoyl-[acyl-carrier-protein] hydro-lyase | (R)-3-Hydroxydecanoyl-[acyl-carrier protein] <=> H2O + (2E)-Decenoyl-[acp] | cytosol | 2.3.1.86 | QQQ91726_1 | -
rxn08438_c0: fatty-acyl-ACP hydrolase | H2O + Octanoyl-ACP => H+ + ACP + octanoate | cytosol | 3.1.2.14 | - | -
rxn09444_c0: octanoyl-CoA ligase | ATP + CoA + octanoate => PPi + H+ + AMP + Octanoyl-CoA | cytosol | 6.2.1.3 | - | -
rxn05335_c0: (3R)-3-Hydroxypalmitoyl-[acyl-carrier-protein] hydro-lyase | HMA <=> H2O + (2E)-Tetradecenoyl-[acp] | cytosol | 2.3.1.86 | QQQ91726_1 | -
rxn05336_c0: (3R)-3-Hydroxypalmitoyl-[acyl-carrier-protein]:NADP+ oxidoreductase | NADP + R-3-hydroxypalmitoyl-acyl-carrierprotein- <=> H+ + NADPH + 3-oxohexadecanoyl-acp | cytosol | 2.3.1.86 | QQQ91726_1 or QQQ92461_1 | -
rxn05337_c0: (3R)-3-Hydroxyhexanoyl-[acyl-carrier-protein]:NADP+ oxidoreductase | NADP + D-3-Hydroxyhexanoyl-[acp] <=> H+ + NADPH + 3-Oxohexanoyl-[acp] | cytosol | 2.3.1.86 | QQQ91726_1 or QQQ92461_1 | -
rxn05339_c0: (3R)-3-Hydroxybutanoyl-[acyl-carrier protein]:NADP+ oxidoreductase | NADP + (R)-3-Hydroxybutanoyl-[acyl-carrier protein] <=> H+ + NADPH + Acetoacetyl-ACP | cytosol | 2.3.1.86 | QQQ91726_1 or QQQ92461_1 | -
rxn05340_c0: (3R)-3-Hydroxydodecanoyl-[acyl-carrier-protein]:NADP+ oxidoreductase | NADP + D-3-Hydroxydodecanoyl-[acp] <=> H+ + NADPH + 3-oxododecanoyl-acp | cytosol | 2.3.1.86 | QQQ91726_1 or QQQ92461_1 | -
rxn05342_c0: (3R)-3-Hydroxytetradecanoyl-[acyl-carrier-protein]:NADP+ oxidoreductase | NADP + HMA <=> H+ + NADPH + 3-oxotetradecanoyl-acp | cytosol | 2.3.1.86 | QQQ91726_1 or QQQ92461_1 | -
rxn05344_c0: Tetradecanoyl-[acyl-carrier protein]:malonyl-[acyl-carrier-protein] C-acyltransferase (decarboxylating) | H+ + Myristoyl-ACP + Malonyl-acyl-carrierprotein- => CO2 + 3-oxohexadecanoyl-acp + ACP | cytosol | 2.3.1.179, 2.3.1.41 | QQQ91726_1 or QQQ92462_1 or QQQ93855_1 or QQQ93861_1 or QQQ93883_1 or QQQ93919_1 | -
rxn05346_c0: butyryl-[acyl-carrier protein]:malonyl-[acyl-carrier-protein] C-acyltransferase (decarboxylating) | H+ + Butyryl-ACP + Malonyl-acyl-carrierprotein- => CO2 + 3-Oxohexanoyl-[acp] + ACP | cytosol | 2.3.1.179, 2.3.1.41 | QQQ91726_1 or QQQ92462_1 or QQQ93855_1 or QQQ93861_1 or QQQ93883_1 or QQQ93919_1 | -
rxn05348_c0: Decanoyl-[acyl-carrier protein]:malonyl-[acyl-carrier-protein] C-acyltransferase (decarboxylating) | H+ + Decanoyl-ACP + Malonyl-acyl-carrierprotein- => CO2 + 3-oxododecanoyl-acp + ACP | cytosol | 2.3.1.179, 2.3.1.41 | QQQ91726_1 or QQQ92462_1 or QQQ93855_1 or QQQ93861_1 or QQQ93883_1 or QQQ93919_1 | -
rxn05355_c0: Dodecanoyl-[acyl-carrier protein]: malonyl-CoA C-acyltransferase(decarboxylating, oxoacyl- and enoyl-reducing and thioester-hydrolysing) | H+ + NADPH + (2E)-Dodecenoyl-[acp] => NADP + Dodecanoyl-ACP | cytosol | 2.3.1.86, 2.3.1.85 | QQQ91726_1 | -
rxn05345_c0: dodecanoyl-[acyl-carrier-protein]:malonyl-[acyl-carrier-protein] C-acyltransferase (decarboxylating) | H+ + Dodecanoyl-ACP + Malonyl-acyl-carrierprotein- => CO2 + 3-oxotetradecanoyl-acp + ACP | cytosol | 2.3.1.179, 2.3.1.41 | QQQ91726_1 or QQQ92462_1 or QQQ93855_1 or QQQ93861_1 or QQQ93883_1 or QQQ93919_1 | -
rxn06556_c0: Dodecanoyl-[acyl-carrier-protein] hydrolase | H2O + Dodecanoyl-ACP => H+ + ACP + ddca | cytosol | 3.1.2.21 | QQQ94117_1 or QQQ95143_1 or QQQ95558_1 | -
rxn09452_c0: acyl-coenzyme A ligase | ATP + CoA + ddca => PPi + H+ + AMP + Lauroyl-CoA | cytosol | 6.2.1.3 | - | -
rxn06698_c0: (3R)-3-Hydroxypalmitoyl-[acyl-carrier protein] hydro-lyase | R-3-hydroxypalmitoyl-acyl-carrierprotein- <=> H2O + 2-Hexadecenoyl-[acyl-carrier protein] | cytosol | 4.2.1.59, 4.2.1.58, 4.2.1.60, 4.2.1.61 | - | -
rxn07997_c0: 3-oxoacyl-[acyl-carrier-protein] synthase (n-C12:1) | H+ + Malonyl-acyl-carrierprotein- + cis-dec-3-enoyl-[acyl-carrier protein] => CO2 + ACP + 3-oxo-cis-dodec-5-enoyl-[acyl-carrier protein] | cytosol | 2.3.1.179, 2.3.1.41 | QQQ92462_1 | -
rxn07987_c0: 3-oxoacyl-[acyl-carrier-protein] reductase (n-C12:1) | H+ + NADPH + 3-oxo-cis-dodec-5-enoyl-[acyl-carrier protein] <=> NADP + (R)-3-hydroxy-cis-dodec-5-enoyl-[acyl-carrier protein] | cytosol | 1.1.1.100 | QQQ92461_1 | -
rxn07976_c0: 3-hydroxyacyl-[acyl-carrier-protein] dehydratase (n-C12:1) | (R)-3-hydroxy-cis-dodec-5-enoyl-[acyl-carrier protein] => H2O + trans-3-cis-5-dodecenoyl-[acyl-carrier protein] | cytosol | 4.2.1.59, 4.2.1.58, 4.2.1.60, 4.2.1.61 | - | -
rxn07998_c0: 3-oxoacyl-[acyl-carrier-protein] synthase (n-C14:1) | H+ + Malonyl-acyl-carrierprotein- + cis-dodec-5-enoyl-[acyl-carrier protein] => CO2 + ACP + 3-oxo-cis-myristol-7-eoyl-[acyl-carrier protein] | cytosol | 2.3.1.179, 2.3.1.41 | QQQ92462_1 | -
rxn07989_c0: 3-oxoacyl-[acyl-carrier-protein] reductase (n-C14:1) | H+ + NADPH + 3-oxo-cis-myristol-7-eoyl-[acyl-carrier protein] <=> NADP + (R)-3-hydroxy-cis-myristol-7-eoyl-[acyl-carrier protein] | cytosol | 1.1.1.100 | QQQ92461_1 | -
rxn07977_c0: 3-hydroxyacyl-[acyl-carrier-protein] dehydratase (n-C14:1) | (R)-3-hydroxy-cis-myristol-7-eoyl-[acyl-carrier protein] => H2O + trans-3-cis-7-myristoleoyl-[acyl-carrier protein] | cytosol | 4.2.1.59, 4.2.1.58, 4.2.1.60, 4.2.1.61 | - | -
rxn08000_c0: 3-oxoacyl-[acyl-carrier-protein] synthase (n-C16:1) | H+ + Malonyl-acyl-carrierprotein- + Tetradecenoyl-ACP => CO2 + ACP + 3-oxo-cis-palm-9-eoyl-[acyl-carrier protein] | cytosol | 2.3.1.179, 2.3.1.41 | QQQ92462_1 | -
rxn07991_c0: 3-oxoacyl-[acyl-carrier-protein] reductase (n-C16:1) | H+ + NADPH + 3-oxo-cis-palm-9-eoyl-[acyl-carrier protein] <=> NADP + (R)-3-hydroxy-cis-palm-9-eoyl-[acyl-carrier protein] | cytosol | 1.1.1.100 | QQQ92461_1 | -
rxn07978_c0: 3-hydroxyacyl-[acyl-carrier-protein] dehydratase (n-C16:1) | (R)-3-hydroxy-cis-palm-9-eoyl-[acyl-carrier protein] => H2O + trans-3-cis-9-palmitoleoyl-[acyl-carrier protein] | cytosol | 4.2.1.59, 4.2.1.58, 4.2.1.60, 4.2.1.61 | - | -
rxn08001_c0: 3-oxoacyl-[acyl-carrier-protein] synthase (n-C18:0) | H+ + Malonyl-acyl-carrierprotein- + Palmitoyl-ACP => CO2 + ACP + 3-Oxooctadecanoyl-[acyl-carrier protein] | cytosol | 2.3.1.179, 2.3.1.41 | QQQ92462_1 | -
rxn07992_c0: 3-oxoacyl-[acyl-carrier-protein] reductase (n-C18:0) | H+ + NADPH + 3-Oxooctadecanoyl-[acyl-carrier protein] <=> NADP + R-3-Hydroxyoctadecanoyl-acyl-carrierprotein- | cytosol | 1.1.1.100 | QQQ92461_1 | -
rxn07979_c0: 3-hydroxyacyl-[acyl-carrier-protein] dehydratase (n-C18:0) | R-3-Hydroxyoctadecanoyl-acyl-carrierprotein- => H2O + trans-octadec-2-enoyl-[acyl-carrier protein] | cytosol | 4.2.1.59, 4.2.1.58, 4.2.1.60, 4.2.1.61 | - | -
rxn08002_c0: 3-oxoacyl-[acyl-carrier-protein] synthase (n-C18:1) | H+ + Malonyl-acyl-carrierprotein- + Hexadecenoyl-ACP => CO2 + ACP + 3-oxo-cis-vacc-11-enoyl-[acyl-carrier protein] | cytosol | 2.3.1.179, 2.3.1.41 | QQQ92462_1 | -
rxn07993_c0: 3-oxoacyl-[acyl-carrier-protein] reductase (n-C18:1) | H+ + NADPH + 3-oxo-cis-vacc-11-enoyl-[acyl-carrier protein] <=> NADP + (R)-3-hydroxy-cis-vacc-11-enoyl-[acyl-carrier protein] | cytosol | 1.1.1.100 | QQQ92461_1 | -
rxn07980_c0: 3-hydroxyacyl-[acyl-carrier-protein] dehydratase (n-C18:1) | (R)-3-hydroxy-cis-vacc-11-enoyl-[acyl-carrier protein] => H2O + trans-3-cis-11-vacceoyl-[acyl-carrier protein] | cytosol | 4.2.1.59, 4.2.1.58, 4.2.1.60, 4.2.1.61 | - | -
rxn08433_c0: fatty-acyl-ACP hydrolase | H2O + Decanoyl-ACP => H+ + ACP + Decanoate | cytosol | 3.1.2.14 | - | -
rxn09453_c0: fatty-acid--CoA ligase (decanoate), peroxisomal | ATP + CoA + Decanoate => PPi + H+ + AMP + Decanoyl-CoA | cytosol | 6.2.1.3 | - | -
rxn08434_c0: fatty-acyl-ACP hydrolase | H2O + Myristoyl-ACP => H+ + ACP + Myristic acid | cytosol | 3.1.2.14 | - | -
rxn05736_c0: acyl-coenzyme A ligase | ATP + CoA + Myristic acid => PPi + H+ + AMP + Myristoyl-CoA | cytosol | 6.2.1.3 | - | -
rxn08448_c0: fatty-acid-CoA ligase (decanoate transport via vectoral Co-A coupling) | ATP [cytosol] + CoA [cytosol] + H+ [extracellular space] + Decanoate [extracellular space] => PPi [cytosol] + 2 H+ [cytosol] + AMP [cytosol] + Decanoyl-CoA [cytosol] | several | 6.2.1.3 | - | -
rxn08449_c0: fatty-acid-CoA ligase (dodecanoate transport via vectoral Co-A coupling) | ATP [cytosol] + CoA [cytosol] + H+ [extracellular space] + ddca [extracellular space] => PPi [cytosol] + 2 H+ [cytosol] + AMP [cytosol] + Lauroyl-CoA [cytosol] | several | 6.2.1.3 | - | -
rxn08450_c0: fatty-acid-CoA ligase (tetradecanoate transport via vectoral Co-A coupling) | ATP [cytosol] + CoA [cytosol] + H+ [extracellular space] + Myristic acid [extracellular space] => PPi [cytosol] + 2 H+ [cytosol] + AMP [cytosol] + Myristoyl-CoA [cytosol] | several | 6.2.1.3 | - | -
rxn08451_c0: fatty-acid-CoA ligase (tetradecenoate transport via vectoral Co-A coupling) | ATP [cytosol] + CoA [cytosol] + H+ [extracellular space] + tetradecenoate [extracellular space] => PPi [cytosol] + H+ [cytosol] + AMP [cytosol] + Tetradecenoyl-CoA [cytosol] | several | 6.2.1.3 | - | -
rxn08452_c0: fatty-acid-CoA ligase (hexadecanoate transport via vectoral Co-A coupling) | ATP [cytosol] + CoA [cytosol] + H+ [extracellular space] + Palmitate [extracellular space] => PPi [cytosol] + 2 H+ [cytosol] + AMP [cytosol] + Palmitoyl-CoA [cytosol] | several | 6.2.1.3 | - | -
rxn08453_c0: fatty-acid-CoA ligase (hexadecenoate transport via vectoral Co-A coupling) | ATP [cytosol] + CoA [cytosol] + H+ [extracellular space] + hexadecenoate [extracellular space] => PPi [cytosol] + H+ [cytosol] + AMP [cytosol] + Hexadecenoyl-CoA [cytosol] | several | 6.2.1.3 | - | -
rxn08454_c0: fatty-acid-CoA ligase (octadecanoate transport via vectoral Co-A coupling) | ATP [cytosol] + CoA [cytosol] + H+ [extracellular space] + ocdca [extracellular space] => PPi [cytosol] + 2 H+ [cytosol] + AMP [cytosol] + strcoa [cytosol] | several | 6.2.1.3 | - | -
rxn08455_c0: fatty-acid-CoA ligase (octadecenoate transport via vectoral Co-A coupling) | ATP [cytosol] + CoA [cytosol] + H+ [extracellular space] + octadecenoate [extracellular space] => PPi [cytosol] + H+ [cytosol] + AMP [cytosol] + Octadecenoyl-CoA [cytosol] | several | 6.2.1.3 | - | -
rxn08456_c0: fatty-acid-CoA ligase (hexanoate transport via vectoral Co-A coupling) | ATP [cytosol] + CoA [cytosol] + H+ [extracellular space] + Hexanoate [extracellular space] => PPi [cytosol] + 2 H+ [cytosol] + AMP [cytosol] + Hexanoyl-CoA [cytosol] | several | 6.2.1.3 | - | -
rxn08457_c0: fatty-acid-CoA ligase (octanoate transport via vectoral Co-A coupling) | ATP [cytosol] + CoA [cytosol] + H+ [extracellular space] + octanoate [extracellular space] => PPi [cytosol] + 2 H+ [cytosol] + AMP [cytosol] + Octanoyl-CoA [cytosol] | several | 6.2.1.3 | - | -
rxn09447_c0: fatty-acid--CoA ligase (octadecynoate) | ATP + CoA + octadecynoate => PPi + AMP + Octadecynoyl-CoA | cytosol | 6.2.1.3 | - | -
rxn09456_c0: fatty-acyl-ACP hydrolase | H2O + Octadecanoyl-ACP => H+ + ACP + ocdca | cytosol | 3.1.2.14 | - | -
rxn09449_c0: acyl-coenzyme A ligase | ATP + CoA + ocdca => PPi + H+ + AMP + strcoa | cytosol | 6.2.1.3 | - | -
rxn10019_c0: fatty-acid--CoA ligase (Iso-C16:1) | ATP + CoA + Fatty acid (Iso-C16:1) <=> PPi + H+ + AMP + Iso-C16:1 CoA | cytosol | 6.2.1.3 | - | -
rxn10020_c0: fatty-acid--CoA ligase (anteiso-C17:1) | ATP + CoA + Fatty acid (Anteiso-C17:1) <=> PPi + H+ + AMP + Anteiso-C17:1 CoA | cytosol | 6.2.1.3 | - | -
rxn10021_c0: fatty-acid--CoA ligase (Iso-C17:1) | ATP + CoA + Fatty acid (Iso-C17:1) <=> PPi + H+ + AMP + Iso-C17:1 CoA | cytosol | 6.2.1.3 | - | -
rxn10404_c0: fatty-acid--CoA ligase (Iso-C14:0) | ATP + CoA + fa1 => PPi + AMP + Iso-C14:0 CoA | cytosol | 6.2.1.3 | - | -
rxn10405_c0: fatty-acid--CoA ligase (anteiso-C15:0) | ATP + CoA + fa4 => PPi + AMP + Anteiso-C15:0 CoA | cytosol | 6.2.1.3 | - | -
rxn10406_c0: fatty-acid--CoA ligase (Iso-C15:0) | ATP + CoA + fa3 => PPi + AMP + Iso-C15:0 CoA | cytosol | 6.2.1.3 | - | -
rxn10407_c0: fatty-acid--CoA ligase (Iso-C16:0) | ATP + CoA + fa6 => PPi + AMP + Iso-C16:0 CoA | cytosol | 6.2.1.3 | - | -
rxn10409_c0: fatty-acid--CoA ligase (Iso-C17:0) | ATP + CoA + fa11 => PPi + AMP + Iso-C17:0 CoA | cytosol | 6.2.1.3 | - | -
rxn12282_c0: acyl coa transferase (c18:1(c9)) | ATP + CoA + Oleate => PPi + H+ + AMP + cis-octadec-9-enoyl-coa | cytosol | 6.2.1.3 | - | -
rxn13667_c0: b-ketoacyl synthetase (Iso-C14:0) | 12 H+ + 8 NADPH + 4 Malonyl-acyl-carrierprotein- + Iso-C6:0 ACP => 4 H2O + 4 CO2 + 8 NADP + 4 ACP + Iso-C14:0 ACP | cytosol | 2.3.1.179, 2.3.1.41 | QQQ92462_1 | -
rxn13668_c0: b-ketoacyl synthetase (Iso-C15:0) | 12 H+ + 8 NADPH + 4 Malonyl-acyl-carrierprotein- + Iso-C7:0 ACP => 4 H2O + 4 CO2 + 8 NADP + 4 ACP + iso-C15:0 ACP | cytosol | 2.3.1.179, 2.3.1.41 | QQQ92462_1 | -
rxn13669_c0: b-ketoacyl synthetase (C15:0) | 15 H+ + 10 NADPH + 5 Malonyl-acyl-carrierprotein- + Fatty Acid (n-C5:0 ACP) => 5 H2O + 5 CO2 + 10 NADP + 5 ACP + pentadecanoyl-ACP (n-C15:0ACP) | cytosol | 2.3.1.179, 2.3.1.41 | QQQ92462_1 | -
rxn13671_c0: b-ketoacyl synthetase (Iso-C16:0) | 15 H+ + 10 NADPH + 5 Malonyl-acyl-carrierprotein- + Iso-C6:0 ACP => 5 H2O + 5 CO2 + 10 NADP + 5 ACP + Iso-C16:0 ACP | cytosol | 2.3.1.179, 2.3.1.41 | QQQ92462_1 | -
rxn13673_c0: b-ketoacyl synthetase (C17:0) | 18 H+ + 12 NADPH + 6 Malonyl-acyl-carrierprotein- + Fatty Acid (n-C5:0 ACP) => 6 H2O + 6 CO2 + 12 NADP + 6 ACP + heptadecanoyl-ACP (n-C17:0ACP) | cytosol | 2.3.1.179, 2.3.1.41 | QQQ92462_1 | -
rxn27984_c0: MALONYL-ACPDECARBOX-RXN | H+ + Malonyl-acyl-carrierprotein- => CO2 + Acetyl-ACP | cytosol | 2.3.1.179, 2.3.1.41 | QQQ92462_1 | -
rxn05347_c0: Acyl-[acyl-carrier-protein]:malonyl-[acyl-carrier-protein] C-acyltransferase (decarboxylating) | H+ + Malonyl-acyl-carrierprotein- + Acetyl-ACP => CO2 + Acetoacetyl-ACP + ACP | cytosol | 2.3.1.179, 2.3.1.41 | QQQ91726_1 or QQQ92462_1 or QQQ93855_1 or QQQ93861_1 or QQQ93883_1 or QQQ93919_1 | -
rxn34724_c0: RXN-9548 | H2O + Stearoyl-[acyl-carrier protein] => H+ + ACP + ocdca | cytosol | 3.1.2.14 | - | -

Genes: QQQ91726_1, QQQ92461_1, QQQ92462_1, QQQ93855_1, QQQ93861_1, QQQ93883_1, QQQ93919_1, QQQ94117_1, QQQ95143_1, QQQ95558_1